Transport, Outer Membrane Porin in Escherichia coli str. K-12 substr. MG1655 (part 2 of 2)
Subsystem of m9-EX_glyc_e:5.0-deletion_Ar2Context_Model (extrevaro/e-merlin), a genome-scale metabolic model of Escherichia coli str. K-12 substr. MG1655. It holds 270 reactions and 7 genes.
The model file names no subsystems; reactions are grouped by the subsystem or pathway that their identifiers have in BiGG, VMH, KEGG or MetaCyc, so a group may be only a fragment of its pathway.

reaction | equation | compartment | EC | gene rule | PMID
GLYC3Ptex: Glycerol-3-phosphate transport via diffusion (extracellular to periplasm) | Glycerol 3-phosphate [extracellular space] ⇌ Glycerol 3-phosphate [periplasm] | several | - | phoE [b0241] or ompF [b0929] or ompN [b1377] or ompC [b2215] | -
GLYCAtex: D-glycerate transport via diffusion (extracellular to periplasm) | (R)-Glycerate [extracellular space] ⇌ (R)-Glycerate [periplasm] | several | - | phoE [b0241] or ompF [b0929] or ompN [b1377] or ompC [b2215] | -
GTPtex: GTP transport via diffusion (extracellular to periplasm) | GTP C10H12N5O14P3 [extracellular space] ⇌ GTP C10H12N5O14P3 [periplasm] | several | - | phoE [b0241] or ompF [b0929] or ompN [b1377] or ompC [b2215] | -
H2O2tex: Hydrogen peroxide transport via diffusion (external) | Hydrogen peroxide [extracellular space] ⇌ Hydrogen peroxide [periplasm] | several | - | phoE [b0241] or ompF [b0929] or ompN [b1377] or ompC [b2215] | -
H2Otex: H2O transport via diffusion (extracellular to periplasm) | H2O [extracellular space] ⇌ H2O [periplasm] | several | - | phoE [b0241] or ompF [b0929] or ompA [b0957] or ompG [b1319] or ompN [b1377] or ompC [b2215] or ompL [b3875] (can also be spontaneous) | -
GLYCLTtex: Glycolate transport via diffusion (extracellular to periplasm) | Glycolate C2H3O3 [extracellular space] ⇌ Glycolate C2H3O3 [periplasm] | several | - | phoE [b0241] or ompF [b0929] or ompN [b1377] or ompC [b2215] | -
GLYCtex: Glycerol transport via diffusion (extracellular to periplasm) | Glycerol [extracellular space] ⇌ Glycerol [periplasm] | several | - | phoE [b0241] or ompF [b0929] or ompN [b1377] or ompC [b2215] | -
H2Stex: H2s transport via diffusion (extracellular to periplasm) | Hydrogen sulfide [extracellular space] ⇌ Hydrogen sulfide [periplasm] | several | - | phoE [b0241] or ompF [b0929] or ompN [b1377] or ompC [b2215] | -
H2tex: Hydrogen transport via diffusion (extracellular to periplasm) | Hydrogen [extracellular space] ⇌ Hydrogen [periplasm] | several | - | phoE [b0241] or ompF [b0929] or ompN [b1377] or ompC [b2215] | -
HCINNMtex: 3-hydroxycinnamic acid transport via diffusion (extracellular to periplasm) | 3-hydroxycinnamic acid [extracellular space] ⇌ 3-hydroxycinnamic acid [periplasm] | several | - | phoE [b0241] or ompF [b0929] or ompN [b1377] or ompC [b2215] | -
GLYtex: Glycine transport via diffusion (extracellular to periplasm) | Glycine [extracellular space] ⇌ Glycine [periplasm] | several | - | phoE [b0241] or ompF [b0929] or ompN [b1377] or ompC [b2215] | -
GMPtex: GMP transport via diffusion (extracellular to periplasm) | GMP C10H12N5O8P [extracellular space] ⇌ GMP C10H12N5O8P [periplasm] | several | - | phoE [b0241] or ompF [b0929] or ompN [b1377] or ompC [b2215] | -
HG2tex: Mercury (Hg+2) transport via diffusion (extracellular to periplasm) | Mercury charged 2 Hg [extracellular space] ⇌ Mercury charged 2 Hg [periplasm] | several | - | phoE [b0241] or ompF [b0929] or ompN [b1377] or ompC [b2215] | -
HIStex: L-histidine transport via diffusion (extracellular to periplasm) | L-Histidine [extracellular space] ⇌ L-Histidine [periplasm] | several | - | phoE [b0241] or ompF [b0929] or ompN [b1377] or ompC [b2215] | -
HOMtex: L-homoserine transport via diffusion (extracellular to periplasm) | L-Homoserine [extracellular space] ⇌ L-Homoserine [periplasm] | several | - | phoE [b0241] or ompF [b0929] or ompN [b1377] or ompC [b2215] | -
GSNtex: Guanosine transport via diffusion (extracellular to periplasm) | Guanosine [extracellular space] ⇌ Guanosine [periplasm] | several | - | phoE [b0241] or ompF [b0929] or ompN [b1377] or ompC [b2215] | -
GTHOXtex: Glutathione (ox) transport via diffusion (extracellular to periplasm) | Oxidized glutathione [extracellular space] ⇌ Oxidized glutathione [periplasm] | several | - | phoE [b0241] or ompF [b0929] or ompN [b1377] or ompC [b2215] | -
HPPPNtex: 3-(3-hydroxyphenyl)propionate transport via diffusion (extracellular to periplasm) | 3-(3-hydroxy-phenyl)propionate [extracellular space] ⇌ 3-(3-hydroxy-phenyl)propionate [periplasm] | several | - | phoE [b0241] or ompF [b0929] or ompN [b1377] or ompC [b2215] | -
GTHRDtex: Glutathione transport via diffusion (extracellular to periplasm) | Reduced glutathione [extracellular space] ⇌ Reduced glutathione [periplasm] | several | - | phoE [b0241] or ompF [b0929] or ompN [b1377] or ompC [b2215] | -
HXAtex: Hexanoate transport via diffusion (extracellular to periplasm) | Hexanoate (n-C6:0) [extracellular space] ⇌ Hexanoate (n-C6:0) [periplasm] | several | - | phoE [b0241] or ompF [b0929] or ompN [b1377] or ompC [b2215] | -
ISETACtex: Isethionate transport via diffusion (extracellular to periplasm) | Isethionic acid [extracellular space] ⇌ Isethionic acid [periplasm] | several | - | phoE [b0241] or ompF [b0929] or ompN [b1377] or ompC [b2215] | -
HYXNtex: Hypoxanthine transport via diffusion (extracellular to periplasm) | Hypoxanthine [extracellular space] ⇌ Hypoxanthine [periplasm] | several | - | phoE [b0241] or ompF [b0929] or ompN [b1377] or ompC [b2215] | -
Htex: Proton transport via diffusion (extracellular to periplasm) | H+ [extracellular space] ⇌ H+ [periplasm] | several | - | phoE [b0241] or ompF [b0929] or ompN [b1377] or ompC [b2215] | -
Ktex: Potassium transport via diffusion (extracellular to periplasm) | Potassium [extracellular space] ⇌ Potassium [periplasm] | several | - | phoE [b0241] or ompF [b0929] or ompN [b1377] or ompC [b2215] | -
L_LACtex: L-lactate transport via diffusion (extracellular to periplasm) | L-Lactate [extracellular space] ⇌ L-Lactate [periplasm] | several | - | phoE [b0241] or ompF [b0929] or ompN [b1377] or ompC [b2215] | -
LALADGLUtex: L-alanyl-D-glutamate transport via diffusion (extracellular to periplasm) | L-alanine-D-glutamate [extracellular space] ⇌ L-alanine-D-glutamate [periplasm] | several | - | phoE [b0241] or ompF [b0929] or ompN [b1377] or ompC [b2215] | -
IDONtex: L-idonate transport via diffusion (extracellular to periplasm) | L-Idonate [extracellular space] ⇌ L-Idonate [periplasm] | several | - | phoE [b0241] or ompF [b0929] or ompN [b1377] or ompC [b2215] | -
LIPOtex: Lipoate transport via diffusion (extracellular to periplasm) | Lipoate [extracellular space] ⇌ Lipoate [periplasm] | several | - | phoE [b0241] or ompF [b0929] or ompN [b1377] or ompC [b2215] | -
LALALGLUtex: L-alanyl-L-glutamate transport via diffusion (extracellular to periplasm) | L-alanine-L-glutamate [extracellular space] ⇌ L-alanine-L-glutamate [periplasm] | several | - | phoE [b0241] or ompF [b0929] or ompN [b1377] or ompC [b2215] | -
ILEtex: L-isoleucine transport via diffusion (extracellular to periplasm) | L-Isoleucine [extracellular space] ⇌ L-Isoleucine [periplasm] | several | - | phoE [b0241] or ompF [b0929] or ompN [b1377] or ompC [b2215] | -
IMPtex: IMP transport via diffusion (extracellular to periplasm) | IMP C10H11N4O8P [extracellular space] ⇌ IMP C10H11N4O8P [periplasm] | several | - | phoE [b0241] or ompF [b0929] or ompN [b1377] or ompC [b2215] | -
INDOLEtex: Indole transport via diffusion (extracellular to periplasm) | Indole [extracellular space] ⇌ Indole [periplasm] | several | - | phoE [b0241] or ompF [b0929] or ompN [b1377] or ompC [b2215] | -
INSTtex: Inositol transport via diffusion (extracellular to periplasm) | Myo-Inositol [extracellular space] ⇌ Myo-Inositol [periplasm] | several | - | phoE [b0241] or ompF [b0929] or ompN [b1377] or ompC [b2215] | -
LCTStex: Lactose transport via diffusion (extracellular to periplasm) | Lactose C12H22O11 [extracellular space] ⇌ Lactose C12H22O11 [periplasm] | several | - | phoE [b0241] or ompF [b0929] or ompN [b1377] or ompC [b2215] | -
LEUtex: L-leucine transport via diffusion (extracellular to periplasm) | L-Leucine [extracellular space] ⇌ L-Leucine [periplasm] | several | - | phoE [b0241] or ompF [b0929] or ompN [b1377] or ompC [b2215] | -
LYStex: L-lysine transport via diffusion (extracellular to periplasm) | L-Lysine [extracellular space] ⇌ L-Lysine [periplasm] | several | - | phoE [b0241] or ompF [b0929] or ompN [b1377] or ompC [b2215] | -
LYXtex: L-Lyxose transport via diffusion (extracellular to periplasm) | L-Lyxose [extracellular space] ⇌ L-Lyxose [periplasm] | several | - | phoE [b0241] or ompF [b0929] or ompN [b1377] or ompC [b2215] | -
MALDtex: D-Malate transport via diffusion (extracellular to periplasm) | D-Malate [extracellular space] ⇌ D-Malate [periplasm] | several | - | phoE [b0241] or ompF [b0929] or ompN [b1377] or ompC [b2215] | -
MELIBtex: Melibiose transport via diffusion (extracellular to periplasm) | Melibiose C12H22O11 [extracellular space] ⇌ Melibiose C12H22O11 [periplasm] | several | - | phoE [b0241] or ompF [b0929] or ompN [b1377] or ompC [b2215] | -
MEOHtex: Methanol transport via diffusion (extracellular to periplasm) | Methanol [extracellular space] ⇌ Methanol [periplasm] | several | - | phoE [b0241] or ompF [b0929] or ompN [b1377] or ompC [b2215] | -
METDtex: D-methionine transport via diffusion (extracellular to periplasm) | D-Methionine [extracellular space] ⇌ D-Methionine [periplasm] | several | - | phoE [b0241] or ompF [b0929] or ompN [b1377] or ompC [b2215] | -
METSOX1tex: L-methionine S-oxide diffusion (extracellular) | L-Methionine Sulfoxide [extracellular space] ⇌ L-Methionine Sulfoxide [periplasm] | several | - | phoE [b0241] or ompF [b0929] or ompN [b1377] or ompC [b2215] | -
MALtex: Malate transport via diffusion (extracellular to periplasm) | L-Malate [extracellular space] ⇌ L-Malate [periplasm] | several | - | phoE [b0241] or ompF [b0929] or ompN [b1377] or ompC [b2215] | -
METSOX2tex: L-methionine R-oxide diffusion (extracellular) | L-methionine-R-sulfoxide [extracellular space] ⇌ L-methionine-R-sulfoxide [periplasm] | several | - | phoE [b0241] or ompF [b0929] or ompN [b1377] or ompC [b2215] | -
MAN6Ptex: Mannose 6-phosphate transport via diffusion (extracellular to periplasm) | D-Mannose 6-phosphate [extracellular space] ⇌ D-Mannose 6-phosphate [periplasm] | several | - | phoE [b0241] or ompF [b0929] or ompN [b1377] or ompC [b2215] | -
MANGLYCtex: 2-O-alpha-mannosyl-D-glycerate transport via diffusion (extracellular to periplasm) | 2(alpha-D-Mannosyl)-D-glycerate [extracellular space] ⇌ 2(alpha-D-Mannosyl)-D-glycerate [periplasm] | several | - | phoE [b0241] or ompF [b0929] or ompN [b1377] or ompC [b2215] | -
METtex: L-methionine transport via diffusion (extracellular to periplasm) | L-Methionine [extracellular space] ⇌ L-Methionine [periplasm] | several | - | phoE [b0241] or ompF [b0929] or ompN [b1377] or ompC [b2215] | -
MANtex: D-mannose transport via diffusion (extracellular to periplasm) | D-Mannose [extracellular space] ⇌ D-Mannose [periplasm] | several | - | phoE [b0241] or ompF [b0929] or ompN [b1377] or ompC [b2215] | -
MG2tex: Magnesium (Mg+2) transport via diffusion (extracellular to periplasm) | Magnesium [extracellular space] ⇌ Magnesium [periplasm] | several | - | phoE [b0241] or ompF [b0929] or ompN [b1377] or ompC [b2215] | -
MINCYCtex: Minocycline transport via diffusion (extracellular to periplasm) | Minocycline [extracellular space] ⇌ Minocycline [periplasm] | several | - | phoE [b0241] or ompF [b0929] or ompN [b1377] or ompC [b2215] | -
MMETtex: S-methyl-L-methionine transport via diffusion (extracellular to periplasm) | S-Methyl-L-methionine [extracellular space] ⇌ S-Methyl-L-methionine [periplasm] | several | - | phoE [b0241] or ompF [b0929] or ompN [b1377] or ompC [b2215] | -
MOBDtex: Molybdate transport via diffusion (extracellular to periplasm) | Molybdate [extracellular space] ⇌ Molybdate [periplasm] | several | - | phoE [b0241] or ompF [b0929] or ompN [b1377] or ompC [b2215] | -
MNLtex: Mannitol transport via diffusion (extracellular to periplasm) | D-Mannitol [extracellular space] ⇌ D-Mannitol [periplasm] | several | - | phoE [b0241] or ompF [b0929] or ompN [b1377] or ompC [b2215] | -
MNtex: Manganese (Mn+2) transport via diffusion (extracellular to periplasm) | Manganese [extracellular space] ⇌ Manganese [periplasm] | several | - | phoE [b0241] or ompF [b0929] or ompN [b1377] or ompC [b2215] | -
NH4tex: Ammonia transport via diffusion (extracellular to periplasm) | Ammonium [extracellular space] ⇌ Ammonium [periplasm] | several | - | phoE [b0241] or ompF [b0929] or ompN [b1377] or ompC [b2215] | -
MSO3tex: Methanesulfonate transport via diffusion (extracellular to periplasm) | Methanesulfonate [extracellular space] ⇌ Methanesulfonate [periplasm] | several | - | phoE [b0241] or ompF [b0929] or ompN [b1377] or ompC [b2215] | -
N2Otex: Nitrious oxide transport via diffusion (extracellular to periplasm) | Nitrous oxide [extracellular space] ⇌ Nitrous oxide [periplasm] | several | - | phoE [b0241] or ompF [b0929] or ompN [b1377] or ompC [b2215] | -
NI2tex: Nickel transport via diffusion (extracellular to periplasm) | Nickel [extracellular space] ⇌ Nickel [periplasm] | several | - | phoE [b0241] or ompF [b0929] or ompN [b1377] or ompC [b2215] | -
NACtex: Nicotinic acid transport via diffusion (extracellular to periplasm) | Nicotinate [extracellular space] ⇌ Nicotinate [periplasm] | several | - | phoE [b0241] or ompF [b0929] or ompN [b1377] or ompC [b2215] | -
NMNtex: NMN transport via diffusion (extracellular to periplasm) | NMN C11H14N2O8P [extracellular space] ⇌ NMN C11H14N2O8P [periplasm] | several | - | phoE [b0241] or ompF [b0929] or ompN [b1377] or ompC [b2215] | -
NO2tex: Nitrite transport via diffusion (extracellular to periplasm) | Nitrite [extracellular space] ⇌ Nitrite [periplasm] | several | - | phoE [b0241] or ompF [b0929] or ompN [b1377] or ompC [b2215] | -
NO3tex: Nitrate transport via diffusion (extracellular to periplasm) | Nitrate [extracellular space] ⇌ Nitrate [periplasm] | several | - | phoE [b0241] or ompF [b0929] or ompN [b1377] or ompC [b2215] | -
NAtex: Sodium transport via diffusion (extracellular to periplasm) | Sodium [extracellular space] ⇌ Sodium [periplasm] | several | - | phoE [b0241] or ompF [b0929] or ompN [b1377] or ompC [b2215] | -
NOtex: Nitric oxide transport via diffusion (extracellular to periplasm) | Nitric oxide [extracellular space] ⇌ Nitric oxide [periplasm] | several | - | phoE [b0241] or ompF [b0929] or ompN [b1377] or ompC [b2215] | -
ORNtex: Ornithine transport via diffusion (extracellular to periplasm) | Ornithine [extracellular space] ⇌ Ornithine [periplasm] | several | - | phoE [b0241] or ompF [b0929] or ompN [b1377] or ompC [b2215] | -
OROTtex: Orotate transport via diffusion (extracellular to periplasm) | Orotate C5H3N2O4 [extracellular space] ⇌ Orotate C5H3N2O4 [periplasm] | several | - | phoE [b0241] or ompF [b0929] or ompN [b1377] or ompC [b2215] | -
PACALDtex: Phenethylacetaldehyde transport via diffusion (extracellular to periplasm) | Phenylacetaldehyde [extracellular space] ⇌ Phenylacetaldehyde [periplasm] | several | - | phoE [b0241] or ompF [b0929] or ompN [b1377] or ompC [b2215] | -
O2Stex: Superoxide anion transport via diffusion (extracellular to periplasm) | Superoxide anion [extracellular space] ⇌ Superoxide anion [periplasm] | several | - | phoE [b0241] or ompF [b0929] or ompN [b1377] or ompC [b2215] | -
O2tex: Oxygen transport via diffusion (extracellular to periplasm) | O2 [extracellular space] ⇌ O2 [periplasm] | several | - | phoE [b0241] or ompF [b0929] or ompN [b1377] or ompC [b2215] | -
OCTAtex: Octanoate transport via diffusion (extracellular to periplasm) | Octanoate (n-C8:0) [extracellular space] ⇌ Octanoate (n-C8:0) [periplasm] | several | - | phoE [b0241] or ompF [b0929] or ompN [b1377] or ompC [b2215] | -
PEAMNtex: Phenethylamine transport via diffusion (extracellular to periplasm) | Phenethylamine [extracellular space] ⇌ Phenethylamine [periplasm] | several | - | phoE [b0241] or ompF [b0929] or ompN [b1377] or ompC [b2215] | -
PHEtex: L-phenylalanine transport via diffusion (extracellular to periplasm) | L-Phenylalanine [extracellular space] ⇌ L-Phenylalanine [periplasm] | several | - | phoE [b0241] or ompF [b0929] or ompN [b1377] or ompC [b2215] | -
PItex: Phosphate transport via diffusion (extracellular to periplasm) | Phosphate [extracellular space] ⇌ Phosphate [periplasm] | several | - | phoE [b0241] or ompF [b0929] or ompN [b1377] or ompC [b2215] | -
PNTOtex: Pantothenate transport via diffusion (extracellular to periplasm) | (R)-Pantothenate [extracellular space] ⇌ (R)-Pantothenate [periplasm] | several | - | phoE [b0241] or ompF [b0929] or ompN [b1377] or ompC [b2215] | -
PPALtex: Propanal transport via diffusion (extracellular to periplasm) | Propanal [extracellular space] ⇌ Propanal [periplasm] | several | - | phoE [b0241] or ompF [b0929] or ompN [b1377] or ompC [b2215] | -
PPAtex: Propionate transport via diffusion | Propionate (n-C3:0) [extracellular space] ⇌ Propionate (n-C3:0) [periplasm] | several | - | phoE [b0241] or ompF [b0929] or ompN [b1377] or ompC [b2215] | -
PYDXtex: Pyridoxal transport via diffusion (extracellular) | Pyridoxal [extracellular space] ⇌ Pyridoxal [periplasm] | several | - | phoE [b0241] or ompF [b0929] or ompN [b1377] or ompC [b2215] | -
PPPNtex: 3-phenylpropionate transport via diffusion (extracellular to periplasm) | Phenylpropanoate [extracellular space] ⇌ Phenylpropanoate [periplasm] | several | - | phoE [b0241] or ompF [b0929] or ompN [b1377] or ompC [b2215] | -
PPTtex: Phosphonate transport via diffusion (extracellular to periplasm) | Phosphonate [extracellular space] ⇌ Phosphonate [periplasm] | several | - | phoE [b0241] or ompF [b0929] or ompN [b1377] or ompC [b2215] | -
PROGLYtex: L-Prolinylglycine transport via diffusion (extracellular to periplasm) | L-Prolinylglycine [extracellular space] ⇌ L-Prolinylglycine [periplasm] | several | - | phoE [b0241] or ompF [b0929] or ompN [b1377] or ompC [b2215] | -
PROtex: L-proline transport via diffusion (extracellular to periplasm) | L-Proline [extracellular space] ⇌ L-Proline [periplasm] | several | - | phoE [b0241] or ompF [b0929] or ompN [b1377] or ompC [b2215] | -
PSCLYStex: Psicoselysine transporter via diffusion (extracellular) | Psicoselysine [extracellular space] ⇌ Psicoselysine [periplasm] | several | - | phoE [b0241] or ompF [b0929] or ompN [b1377] or ompC [b2215] | -
SBTtex: D-sorbitol transport via diffusion (extracellular to periplasm) | D-Sorbitol [extracellular space] ⇌ D-Sorbitol [periplasm] | several | - | phoE [b0241] or ompF [b0929] or ompN [b1377] or ompC [b2215] | -
PSERtex: Phospho-L-serine transport via diffusion (extracellular to periplasm) | O-Phospho-L-serine [extracellular space] ⇌ O-Phospho-L-serine [periplasm] | several | - | phoE [b0241] or ompF [b0929] or ompN [b1377] or ompC [b2215] | -
SELtex: Selenate transport via diffusion (extracellular to periplasm) | Selenate [extracellular space] ⇌ Selenate [periplasm] | several | - | phoE [b0241] or ompF [b0929] or ompN [b1377] or ompC [b2215] | -
PYRtex: Pyruvate transport via diffusion (extracellular to periplasm) | Pyruvate [extracellular space] ⇌ Pyruvate [periplasm] | several | - | phoE [b0241] or ompF [b0929] or ompN [b1377] or ompC [b2215] | -
SERtex: L-serine transport via diffusion (extracellular to periplasm) | L-Serine [extracellular space] ⇌ L-Serine [periplasm] | several | - | phoE [b0241] or ompF [b0929] or ompN [b1377] or ompC [b2215] | -
PTRCtex: Putrescine transport via diffusion (extracellular to periplasm) | Putrescine [extracellular space] ⇌ Putrescine [periplasm] | several | - | phoE [b0241] or ompF [b0929] or ompN [b1377] or ompC [b2215] | -
QUIN2tex: Quinate transport via diffusion (extracellular to periplasm) | Quinate [extracellular space] ⇌ Quinate [periplasm] | several | - | phoE [b0241] or ompF [b0929] or ompN [b1377] or ompC [b2215] | -
SKMtex: Shikimate transport via diffusion (extracellular to periplasm) | Shikimate [extracellular space] ⇌ Shikimate [periplasm] | several | - | phoE [b0241] or ompF [b0929] or ompN [b1377] or ompC [b2215] | -
SLNTtex: Selenite transport via diffusion (extracellular to periplasm) | Selenite [extracellular space] ⇌ Selenite [periplasm] | several | - | phoE [b0241] or ompF [b0929] or ompN [b1377] or ompC [b2215] | -
SO2tex: SO2 transport via diffusion (extracellular to periplasm) | Sulfur dioxide [extracellular space] ⇌ Sulfur dioxide [periplasm] | several | - | phoE [b0241] or ompF [b0929] or ompN [b1377] or ompC [b2215] | -
SO3tex: Sulfite transport via diffusion (extracellular to periplasm) | Sulfite [extracellular space] ⇌ Sulfite [periplasm] | several | - | phoE [b0241] or ompF [b0929] or ompN [b1377] or ompC [b2215] | -
SO4tex: Sulfate transport via diffusion (extracellular to periplasm) | Sulfate [extracellular space] ⇌ Sulfate [periplasm] | several | - | phoE [b0241] or ompF [b0929] or ompN [b1377] or ompC [b2215] | -
PYDAMtex: Pyridoxamine transport via diffusion (extracellular) | Pyridoxamine [extracellular space] ⇌ Pyridoxamine [periplasm] | several | - | phoE [b0241] or ompF [b0929] or ompN [b1377] or ompC [b2215] | -
PYDXNtex: Pyridoxine transport via diffusion (extracellular) | Pyridoxine [extracellular space] ⇌ Pyridoxine [periplasm] | several | - | phoE [b0241] or ompF [b0929] or ompN [b1377] or ompC [b2215] | -
SPMDtex: Spermidine transport via diffusion (extracellular to periplasm) | Spermidine [extracellular space] ⇌ Spermidine [periplasm] | several | - | phoE [b0241] or ompF [b0929] or ompN [b1377] or ompC [b2215] | -
THMtex: Thiamine transport via diffusion (extracellular to periplasm) | Thiamin [extracellular space] ⇌ Thiamin [periplasm] | several | - | phoE [b0241] or ompF [b0929] or ompN [b1377] or ompC [b2215] | -
THRPtex: Phospho-L-threonine transport via diffusion (extracellular to periplasm) | L-Threonine O-3-phosphate [extracellular space] ⇌ L-Threonine O-3-phosphate [periplasm] | several | - | phoE [b0241] or ompF [b0929] or ompN [b1377] or ompC [b2215] | -
SUCCtex: Succinate transport via diffusion (extracellular to periplasm) | Succinate [extracellular space] ⇌ Succinate [periplasm] | several | - | phoE [b0241] or ompF [b0929] or ompN [b1377] or ompC [b2215] | -
THRtex: L-threonine transport via diffusion (extracellular to periplasm) | L-Threonine [extracellular space] ⇌ L-Threonine [periplasm] | several | - | phoE [b0241] or ompF [b0929] or ompN [b1377] or ompC [b2215] | -
SUCRtex: Sucrose transport transport via diffusion (extracellular to periplasm) | Sucrose C12H22O11 [extracellular space] ⇌ Sucrose C12H22O11 [periplasm] | several | - | phoE [b0241] or ompF [b0929] or ompN [b1377] or ompC [b2215] | -
THYMtex: Thymine transport via diffusion (extracellular to periplasm) | Thymine C5H6N2O2 [extracellular space] ⇌ Thymine C5H6N2O2 [periplasm] | several | - | phoE [b0241] or ompF [b0929] or ompN [b1377] or ompC [b2215] | -
R5Ptex: Ribose 5-phosphate transport via diffusion (extracellular to periplasm) | Alpha-D-Ribose 5-phosphate [extracellular space] ⇌ Alpha-D-Ribose 5-phosphate [periplasm] | several | - | phoE [b0241] or ompF [b0929] or ompN [b1377] or ompC [b2215] | -
TMAOtex: Trimethylamine N-oxide transport via diffusion (extracellular to periplasm) | Trimethylamine N-oxide [extracellular space] ⇌ Trimethylamine N-oxide [periplasm] | several | - | phoE [b0241] or ompF [b0929] or ompN [b1377] or ompC [b2215] | -
SULFACtex: Sulfoaceate transport via diffusion (extracellular to periplasm) | Sulfoacetate [extracellular space] ⇌ Sulfoacetate [periplasm] | several | - | phoE [b0241] or ompF [b0929] or ompN [b1377] or ompC [b2215] | -
TARTRDtex: D-tartrate transport via diffusion (extracellular to periplasm) | D-tartrate [extracellular space] ⇌ D-tartrate [periplasm] | several | - | phoE [b0241] or ompF [b0929] or ompN [b1377] or ompC [b2215] | -
TMAtex: Trimethylamine transport via diffusion (extracellular to periplasm) | Trimethylamine [extracellular space] ⇌ Trimethylamine [periplasm] | several | - | phoE [b0241] or ompF [b0929] or ompN [b1377] or ompC [b2215] | -
TARTRtex: Tartrate transport via diffusion (extracellular to periplasm) | L-tartrate [extracellular space] ⇌ L-tartrate [periplasm] | several | - | phoE [b0241] or ompF [b0929] or ompN [b1377] or ompC [b2215] | -
TAURtex: Taurine transport via diffusion (extracellular to periplasm) | Taurine C2H7NO3S [extracellular space] ⇌ Taurine C2H7NO3S [periplasm] | several | - | phoE [b0241] or ompF [b0929] or ompN [b1377] or ompC [b2215] | -
TCYNTtex: Thiocyanate transport via diffusion (extracellular to periplasm) | Thiocyanate [extracellular space] ⇌ Thiocyanate [periplasm] | several | - | phoE [b0241] or ompF [b0929] or ompN [b1377] or ompC [b2215] | -
TREtex: Trehalose transport via diffusion (extracellular to periplasm) | Trehalose [extracellular space] ⇌ Trehalose [periplasm] | several | - | phoE [b0241] or ompF [b0929] or ompN [b1377] or ompC [b2215] | -
THMDtex: Thymidine transport via diffusion (extracellular to periplasm) | Thymidine C10H14N2O5 [extracellular space] ⇌ Thymidine C10H14N2O5 [periplasm] | several | - | phoE [b0241] or ompF [b0929] or ompN [b1377] or ompC [b2215] | -
TRPtex: L-tryptophan transport via diffusion (extracellular to periplasm) | L-Tryptophan [extracellular space] ⇌ L-Tryptophan [periplasm] | several | - | phoE [b0241] or ompF [b0929] or ompN [b1377] or ompC [b2215] | -
TSULtex: Thiosulfate transport via diffusion (extracellular to periplasm) | Thiosulfate [extracellular space] ⇌ Thiosulfate [periplasm] | several | - | phoE [b0241] or ompF [b0929] or ompN [b1377] or ompC [b2215] | -
TTRCYCtex: Tetracycline transport via diffusion (extracellular to periplasm) | Tetracycline [extracellular space] ⇌ Tetracycline [periplasm] | several | - | phoE [b0241] or ompF [b0929] or ompN [b1377] or ompC [b2215] | -
TYMtex: Tyramine transport via diffusion (extracellular to periplasm) | Tyramine [extracellular space] ⇌ Tyramine [periplasm] | several | - | phoE [b0241] or ompF [b0929] or ompN [b1377] or ompC [b2215] | -
TYRPtex: Phopho-L-tyrosine transport via diffusion (extracellular to periplasm) | Phosphotyrosine [extracellular space] ⇌ Phosphotyrosine [periplasm] | several | - | phoE [b0241] or ompF [b0929] or ompN [b1377] or ompC [b2215] | -
TYRtex: L-tyrosine transport via diffusion (extracellular to periplasm) | L-Tyrosine [extracellular space] ⇌ L-Tyrosine [periplasm] | several | - | phoE [b0241] or ompF [b0929] or ompN [b1377] or ompC [b2215] | -
TUNGStex: Tungstate transport via diffusion (extracellular to periplasm) | Tungstate [extracellular space] ⇌ Tungstate [periplasm] | several | - | phoE [b0241] or ompF [b0929] or ompN [b1377] or ompC [b2215] | -
UACGAMtex: UDP-N-acetyl-D-glucosamine transport via diffusion (extracellular to periplasm) | UDP-N-acetyl-D-glucosamine [extracellular space] ⇌ UDP-N-acetyl-D-glucosamine [periplasm] | several | - | phoE [b0241] or ompF [b0929] or ompN [b1377] or ompC [b2215] | -
VALtex: L-valine transport via diffusion (extracellular to periplasm) | L-Valine [extracellular space] ⇌ L-Valine [periplasm] | several | - | phoE [b0241] or ompF [b0929] or ompN [b1377] or ompC [b2215] | -
UDPACGALtex: UDP-N-acetyl-D-galactosamine transport via diffusion (extracellular to periplasm) | UDP-N-acetyl-D-galactosamine [extracellular space] ⇌ UDP-N-acetyl-D-galactosamine [periplasm] | several | - | phoE [b0241] or ompF [b0929] or ompN [b1377] or ompC [b2215] | -
UDPGALtex: UDPgalactose transport via diffusion (extracellular to periplasm) | UDPgalactose [extracellular space] ⇌ UDPgalactose [periplasm] | several | - | phoE [b0241] or ompF [b0929] or ompN [b1377] or ompC [b2215] | -
XANtex: Xanthine transport via diffusion (extracellular to periplasm) | Xanthine [extracellular space] ⇌ Xanthine [periplasm] | several | - | phoE [b0241] or ompF [b0929] or ompN [b1377] or ompC [b2215] | -
XMPtex: XMP transport via diffusion (extracellular to periplasm) | Xanthosine 5'-phosphate [extracellular space] ⇌ Xanthosine 5'-phosphate [periplasm] | several | - | phoE [b0241] or ompF [b0929] or ompN [b1377] or ompC [b2215] | -
XTSNtex: Xanthosine transport via diffusion (extracellular to periplasm) | Xanthosine [extracellular space] ⇌ Xanthosine [periplasm] | several | - | phoE [b0241] or ompF [b0929] or ompN [b1377] or ompC [b2215] | -
RIBtex: Ribose transport via diffusion (extracellular to periplasm) | D-Ribose [extracellular space] ⇌ D-Ribose [periplasm] | several | - | phoE [b0241] or ompF [b0929] or ompN [b1377] or ompC [b2215] | -
UDPGLCURtex: UDP-D-glucuronate transport via diffusion (extracellular to periplasm) | UDP-D-glucuronate [extracellular space] ⇌ UDP-D-glucuronate [periplasm] | several | - | phoE [b0241] or ompF [b0929] or ompN [b1377] or ompC [b2215] | -
XYLUtex: L-xylulose transport via diffusion (extracellular to periplasm) | L-Xylulose [extracellular space] ⇌ L-Xylulose [periplasm] | several | - | phoE [b0241] or ompF [b0929] or ompN [b1377] or ompC [b2215] | -
UDPGtex: UDPglucose transport via diffusion (extracellular to periplasm) | UDPglucose [extracellular space] ⇌ UDPglucose [periplasm] | several | - | phoE [b0241] or ompF [b0929] or ompN [b1377] or ompC [b2215] | -
XYLtex: D-xylose transport via diffusion (extracellular to periplasm) | D-Xylose [extracellular space] ⇌ D-Xylose [periplasm] | several | - | phoE [b0241] or ompF [b0929] or ompN [b1377] or ompC [b2215] | -
Zn2tex: Zinc (Zn+2) transport via diffusion (extracellular to periplasm) | Zinc [extracellular space] ⇌ Zinc [periplasm] | several | - | phoE [b0241] or ompF [b0929] or ompN [b1377] or ompC [b2215] | -
RMNtex: L-rhamnose transport via diffusion (extracellular to periplasm) | L-Rhamnose [extracellular space] ⇌ L-Rhamnose [periplasm] | several | - | phoE [b0241] or ompF [b0929] or ompN [b1377] or ompC [b2215] | -
UMPtex: UMP transport via diffusion (extracellular to periplasm) | UMP C9H11N2O9P [extracellular space] ⇌ UMP C9H11N2O9P [periplasm] | several | - | phoE [b0241] or ompF [b0929] or ompN [b1377] or ompC [b2215] | -
URAtex: Uracil transport via diffusion (extracellular to periplasm) | Uracil [extracellular space] ⇌ Uracil [periplasm] | several | - | phoE [b0241] or ompF [b0929] or ompN [b1377] or ompC [b2215] | -
UREAtex: Urea transport via diffusion (extracellular to periplasm) | Urea CH4N2O [extracellular space] ⇌ Urea CH4N2O [periplasm] | several | - | phoE [b0241] or ompF [b0929] or ompN [b1377] or ompC [b2215] | -